Transport, extracellular in an organism or community that the file does not name
Subsystem of SRR9219816.asm1 (Gibbons-Lab/2021_microbiome_course_data), a genome-scale metabolic model of an organism or community that the file does not name. It holds 51 reactions and 51 genes.
The model file names no subsystems; reactions are grouped by the subsystem or pathway that their identifiers have in BiGG, VMH, KEGG or MetaCyc, so a group may be only a fragment of its pathway.

reaction | equation | compartment | EC | gene rule | PMID
ABTt: L arabinitol transport via passive diffusion | L Arabinitol [extracellular space] <=> L Arabinitol [cytosol] | several | - | - | -
ABUTt2r: 4 aminobutyrate reversible transport in via proton symport | 4-Aminobutanoate [extracellular space] + H+ [extracellular space] => 4-Aminobutanoate [cytosol] + H+ [cytosol] | several | - | k141_16_283 | -
ACALDt: Acetaldehyde reversible transport | Acetaldehyde [extracellular space] <=> Acetaldehyde [cytosol] | several | - | none (spontaneous) | -
ACMANApts: N-acetyl-D-mannosamine transport via PTS | N-Acetyl-D-mannosamine [extracellular space] + Phosphoenolpyruvate [cytosol] => N-Acetyl-D-mannosamine 6-phosphate [cytosol] + Pyruvate [cytosol] | several | - | k141_15_268 or (k141_27_7 and k141_27_8) | -
ACNAMt2: N-acetylneuraminate proton symport | N-Acetylneuraminate [extracellular space] + H+ [extracellular space] => N-Acetylneuraminate [cytosol] + H+ [cytosol] | several | - | k141_16_49 | -
ALAt2r: L alanine reversible transport via proton symport | L-Alanine [extracellular space] + H+ [extracellular space] => L-Alanine [cytosol] + H+ [cytosol] | several | - | k141_15_163 | -
ALAt4: Alanine-Sodium symporter | L-Alanine [extracellular space] + Sodium [extracellular space] => L-Alanine [cytosol] + Sodium [cytosol] | several | - | k141_15_163 or k141_18_63 | -
ARGt2r: L arganine reversible transport via proton symport | L-Arginine [extracellular space] + H+ [extracellular space] => L-Arginine [cytosol] + H+ [cytosol] | several | - | k141_18_63 | -
ARGt5r: ARGtiDF | L-Arginine [extracellular space] <=> L-Arginine [cytosol] | several | - | k141_18_63 | -
ASPDTDe: D-aspartate transport, extracellular | D-Aspartate [cytosol] <=> D-Aspartate [extracellular space] | several | - | - | -
BTNt2i: Biotin uptake | Biotin [extracellular space] + H+ [extracellular space] => Biotin [cytosol] + H+ [cytosol] | several | - | k141_15_182 | -
CAATPS | ATP [cytosol] + 2 Calcium [cytosol] + H2O [cytosol] => ADP [cytosol] + 2 Calcium [extracellular space] + H+ [extracellular space] + Phosphate [cytosol] | several | - | k141_35_63 | -
CITt2r: Citrate reversible transport via symport | Citrate [extracellular space] + H+ [extracellular space] => Citrate [cytosol] + H+ [cytosol] | several | - | k141_10_115 | -
CITt4_1: Citrate transport via sodium symport | Citrate [extracellular space] + Sodium [extracellular space] => Citrate [cytosol] + Sodium [cytosol] | several | - | k141_10_115 | -
CO2t: CO2 transporter via diffusion | CO2 [extracellular space] <=> CO2 [cytosol] | several | - | none (spontaneous) | -
CYSt2r: L cysteine reversible transport via proton symport | L-Cysteine [extracellular space] + H+ [extracellular space] => L-Cysteine [cytosol] + H+ [cytosol] | several | - | k141_16_69 | -
CYTDt4: Cytidine transport in via sodium symport | Cytidine [extracellular space] + Sodium [extracellular space] => Cytidine [cytosol] + Sodium [cytosol] | several | - | k141_25_148 | -
DADNt2: Deoxyadenosine transport in via proton symport | Deoxyadenosine [extracellular space] + H+ [extracellular space] => Deoxyadenosine [cytosol] + H+ [cytosol] | several | - | k141_25_148 | -
DCYTt2: Deoxycytidine transport in via proton symport | Deoxycytidine [extracellular space] + H+ [extracellular space] => Deoxycytidine [cytosol] + H+ [cytosol] | several | - | k141_25_148 | -
DGSNt2: Deoxyguanosine transport in via proton symport | Deoxyguanosine [extracellular space] + H+ [extracellular space] => Deoxyguanosine [cytosol] + H+ [cytosol] | several | - | k141_25_148 | -
DINSt2: Deoxyinosine transport in via proton symport | Deoxyinosine [extracellular space] + H+ [extracellular space] => Deoxyinosine [cytosol] + H+ [cytosol] | several | - | k141_25_148 | -
DRIBabc: Deoxyribose transport via ABC system | ATP [cytosol] + Deoxyribose [extracellular space] + H2O [cytosol] => ADP [cytosol] + Deoxyribose [cytosol] + H+ [cytosol] + Phosphate [cytosol] | several | - | k141_16_162 or (k141_15_282 and k141_16_162) | -
DURIt2: Deoxyuridine transport in via proton symport | Deoxyuridine [extracellular space] + H+ [extracellular space] => Deoxyuridine [cytosol] + H+ [cytosol] | several | - | k141_25_148 | -
FE2t: Iron  II  transport | Fe2+ [extracellular space] => Fe2+ [cytosol] | several | - | k141_0_18 or k141_16_117 or k141_16_118 or k141_24_45 or k141_25_70 or k141_50_22 | -
FORGLUt: Transport of N-Formimidoyl-L-Glutamate | N-Formimidoyl-L-glutamate [cytosol] <=> N-Formimidoyl-L-glutamate [extracellular space] | several | - | - | -
FORt: Formate transport via diffusion | Formate [cytosol] => Formate [extracellular space] | several | - | k141_16_248 | -
FRUpts2: Fructose transport via PEP:Pyr PTS (f6p generating) | D-Fructose [extracellular space] + Phosphoenolpyruvate [cytosol] => D-Fructose 6-phosphate [cytosol] + Pyruvate [cytosol] | several | - | k141_16_22 or (k141_16_102 and k141_23_19) or (k141_16_22 and k141_24_29) or (k141_11_36 and k141_11_37 and k141_11_38) or (k141_11_37 and k141_11_38 and k141_16_225) or (k141_11_37 and k141_11_38 and k141_24_28) or (k141_11_37 and k141_24_29 and k141_24_31) | -
GLYALDt: Glyceraldehyde facilitated diffusion | D-Glyceraldehyde [extracellular space] <=> D-Glyceraldehyde [cytosol] | several | - | k141_0_7 | -
GLYCt: Glycerol transport via channel | Glycerol [cytosol] <=> Glycerol [extracellular space] | several | - | k141_0_7 or k141_15_190 | -
GLYt2r: Glycine reversible transport via proton symport | Glycine [extracellular space] + H+ [extracellular space] => Glycine [cytosol] + H+ [cytosol] | several | - | k141_15_163 or k141_18_41 | -
GUAt2r: Guanine reversible transport via proton symport | Guanine [extracellular space] + H+ [extracellular space] => Guanine [cytosol] + H+ [cytosol] | several | - | k141_1_10 or k141_27_47 | -
H2Ot: H2O transport via diffusion | H2O [extracellular space] <=> H2O [cytosol] | several | - | k141_0_7 (can also be spontaneous) | -
HXANt2r: Hypoxanthine reversible transport via proton symport | H+ [extracellular space] + Hypoxanthine [extracellular space] => H+ [cytosol] + Hypoxanthine [cytosol] | several | - | k141_1_10 or k141_27_47 | -
Kt2r: Potassium reversible transport  via proton symport | H+ [extracellular space] + Potassium [extracellular space] => H+ [cytosol] + Potassium [cytosol] | several | - | k141_10_82 or (k141_10_82 and k141_24_115) or (k141_16_179 and k141_24_115) | -
LYSt5r: LYStiDF | L-Lysine [extracellular space] <=> L-Lysine [cytosol] | several | - | k141_18_63 | -
MALTt2: Maltose transport in via proton symport | H+ [extracellular space] + Maltose [extracellular space] => H+ [cytosol] + Maltose [cytosol] | several | - | k141_16_49 | -
MANt2: D mannose transport in via proton symport | H+ [extracellular space] + D-Mannose [extracellular space] => H+ [cytosol] + D-Mannose [cytosol] | several | - | k141_16_49 | -
NAt3_1: Sodium proton antiporter  HNA is 11 | H+ [extracellular space] + Sodium [cytosol] => H+ [cytosol] + Sodium [extracellular space] | several | - | k141_16_281 or k141_25_201 or k141_28_34 or k141_35_100 | -
NH4t: Ammonia reversible transport | Ammonium [extracellular space] <=> Ammonium [cytosol] | several | - | k141_0_7 or k141_16_286 | -
NMNP: NMN permease | NMN [extracellular space] => NMN [cytosol] | several | - | - | -
PROt2r: L proline reversible transport via proton symport | H+ [extracellular space] + L-Proline [extracellular space] => H+ [cytosol] + L-Proline [cytosol] | several | - | k141_0_50 or k141_15_163 | -
SPMDt3i: Spermidine transport in via proton antiport | H+ [extracellular space] + Spermidine [cytosol] => H+ [cytosol] + Spermidine [extracellular space] | several | - | k141_42_97 | -
SUCCt2r: Succinate transport via proton symport | H+ [extracellular space] + Succinate [extracellular space] => H+ [cytosol] + Succinate [cytosol] | several | - | k141_16_69 | -
SUCRt2: Sucrose transport in via proton symport | H+ [extracellular space] + Sucrose [extracellular space] => H+ [cytosol] + Sucrose [cytosol] | several | - | k141_16_49 | -
THMDt4: Thymidine transport in via sodium symport | Sodium [extracellular space] + Thymidine [extracellular space] => Sodium [cytosol] + Thymidine [cytosol] | several | - | k141_25_148 | -
URAt: Uracil transport via facilated diffusion | Uracil [extracellular space] <=> Uracil [cytosol] | several | - | k141_25_84 | -
UREAt: Urea transport via facilitate diffusion | Urea [extracellular space] <=> Urea [cytosol] | several | - | k141_0_7 | -
URIt2: Uridine transport in via proton symport | H+ [extracellular space] + Uridine [extracellular space] => H+ [cytosol] + Uridine [cytosol] | several | - | k141_25_148 | -
XYLt: D xylose reversible transport | D-Xylose [extracellular space] <=> D-Xylose [cytosol] | several | - | k141_18_33 or (k141_16_111 and k141_16_112 and k141_16_225 and k141_24_29) | -
ORNt: Ornithine transport via diffusion | Ornithine [extracellular space] <=> Ornithine [cytosol] | several | - | k141_18_63 | -
PTRCORNt7: Putrescine/ornithine antiporter | Ornithine [cytosol] + Putrescine [extracellular space] <=> Ornithine [extracellular space] + Putrescine [cytosol] | several | - | k141_25_63 | -

Genes: k141_16_283, k141_15_268, k141_27_7, k141_27_8, k141_16_49, k141_15_163, k141_18_63, k141_15_182, k141_35_63, k141_10_115, k141_16_69, k141_25_148, k141_16_162, k141_15_282, k141_0_18, k141_16_117, k141_16_118, k141_24_45, k141_25_70, k141_50_22, k141_16_248, k141_16_22, k141_16_102, k141_23_19, k141_24_29, k141_11_36, k141_11_37, k141_11_38, k141_16_225, k141_24_28, k141_24_31, k141_0_7, k141_15_190, k141_18_41, k141_1_10, k141_27_47, k141_10_82, k141_24_115, k141_16_179, k141_16_281, k141_25_201, k141_28_34, k141_35_100, k141_16_286, k141_0_50, k141_25_63, k141_42_97, k141_25_84, k141_18_33, k141_16_111, k141_16_112